A KEGG organism pathway
Organism: Agrobacterium vitis VAR03-1 (Prokaryotes > Bacteria > Alphaproteobacteria > Agrobacterium)
Genes are placed on KEGG's reference pathway by orthology. The organism may not use every step.
Only part of this genome's gene assignments is listed here.

Reactions
  Methylphosphonate => alpha-D-Ribose 1-methylphosphonate 5-triphosphate. ATP + Methylphosphonate <=> alpha-D-Ribose 1-methylphosphonate 5-triphosphate + Adenine (R10185, EC 2.7.8.37). Catalysed by alpha-D-ribose 1-methylphosphonate 5-triphosphate synthase subunit PhnL: phnL (RvVAR031_05960); alpha-D-ribose 1-methylphosphonate 5-triphosphate synthase subunit PhnI: phnI (RvVAR031_05930), phnI (RvVAR031_pl06680); alpha-D-ribose 1-methylphosphonate 5-triphosphate synthase subunit PhnH: phnH (RvVAR031_05920); alpha-D-ribose 1-methylphosphonate 5-triphosphate synthase subunit PhnG: RvVAR031_05910.
  alpha-D-Ribose 1-methylphosphonate 5-triphosphate => alpha-D-Ribose 1-methylphosphonate 5-phosphate. alpha-D-Ribose 1-methylphosphonate 5-triphosphate + H2O <=> alpha-D-Ribose 1-methylphosphonate 5-phosphate + Diphosphate (R10186, EC 3.6.1.63). Catalysed by alpha-D-ribose 1-methylphosphonate 5-triphosphate diphosphatase: RvVAR031_06030, RvVAR031_31440.
  alpha-D-Ribose 1-methylphosphonate 5-phosphate => Methane + alpha-D-Ribose 1,2-cyclic phosphate 5-phosphate. alpha-D-Ribose 1-methylphosphonate 5-phosphate + S-Adenosyl-L-methionine + Reduced acceptor <=> alpha-D-Ribose 1,2-cyclic phosphate 5-phosphate + Methane + L-Methionine + 5'-Deoxyadenosine + Acceptor (R10204, EC 4.7.1.1). Catalysed by alpha-D-ribose 1-methylphosphonate 5-phosphate C-P lyase: phnJ (RvVAR031_05940), phnJ (RvVAR031_pl06670).
  alpha-D-Ribose 1,2-cyclic phosphate 5-phosphate => D-Ribose 1,5-bisphosphate. alpha-D-Ribose 1,2-cyclic phosphate 5-phosphate + H2O <=> D-Ribose 1,5-bisphosphate (R10205, EC 3.1.4.55). Catalysed by phosphoribosyl 1,2-cyclic phosphate phosphodiesterase: RvVAR031_19140.

The pathway described above: Phosphonate and phosphinate metabolism - Agrobacterium vitis VAR03-1
KEGG pathway avf00440
Class: Metabolism > Metabolism of other amino acids
